AGORA2 Escherichia coli MP020980 1: Others
Organism: Escherichia coli MP020980 1
6 reactions and 9 genes.

1. Carnityl-CoA dehydratse (CRNCDH), EC 4.2.1.149
   L-Carnitinyl-CoA ⇌ crotonobetainyl-CoA + Water  (cytosol)
   Genes: WP_000004397.1 or ECMP0209801_RS02815

2. 2,3-dihydroxybenzoate adenylate synthase (DHBS), EC 2.7.7.58
   2,3-Dihydroxybenzoate + ATP + proton → (2,3-Dihydroxybenzoyl)adenylate + Diphosphate  (cytosol)
   Genes: ECMP0209801_RS05675

3. Protein arginine iminohydrolase (PARGIH)
   L-Arginyl-Protein + Water + proton ⇌ Ammonium + Protein L-citrulline  (cytosol)
   Genes: WP_000776395.1 or ECMP0209801_RS05370

4. NADPH protein-disulfide oxidoreductase (PRODTHLOX)
   Nicotinamide adenine dinucleotide phosphate + Protein dithiol ⇌ proton + Nicotinamide adenine dinucleotide phosphate - reduced + Protein disulfide  (cytosol)
   Genes: ECMP0209801_RS26620

5. triphosphoribosyl-dephospho-CoA synthase (TPRDPCOAS)
   ATP + Dephospho-CoA + proton ⇌ Adenine + 2-(5-triphosphoribosyl)-3-dephospho-CoA  (cytosol)
   Genes: WP_001295473.1 or ECMP0209801_RS16420

6. Peptide-methionine thioredoxin-disulfide S-oxidoreductase (TRDOXOX)
   Water + Peptide-L-methionine + Oxidized thioredoxin ⇌ Peptide-L-methionine (R)-S-oxide + Reduced thioredoxin  (cytosol)
   Genes: ECMP0209801_RS12305

Genes: WP_000004397.1, ECMP0209801_RS02815, ECMP0209801_RS05675, WP_000776395.1, ECMP0209801_RS05370, ECMP0209801_RS26620, WP_001295473.1, ECMP0209801_RS16420, ECMP0209801_RS12305